A KEGG organism pathway
Organism: Halomonas sp. TD01 (Prokaryotes > Bacteria > other Gammaproteobacteria > Halomonas)
Projected from a reference pathway through KEGG orthologs, so not all of it need apply to this organism.

Reactions
* Palmitoyl-CoA => Hexadecanoic acid. Palmitoyl-CoA + H2O <=> CoA + Hexadecanoic acid (R01274, EC 3.1.2.2, 3.1.2.20, 3.1.2.-). Catalysed by acyl-CoA thioesterase I: HPTD01_2366; acyl-CoA thioesterase II: HPTD01_1868; acyl-CoA thioesterase: HPTD01_1240.

This pathway is Biosynthesis of unsaturated fatty acids - Halomonas sp. TD01.
KEGG pathway hbp01040
Class: Metabolism > Lipid metabolism
